model_Tgondii (BioSystemsUM/merlinv4_paper): Lipoic acid metabolism
Organism: Toxoplasma gondii ME49
8 reactions and 4 genes.

1. ATP + Octanoic acid + Lipoyl-carrier protein E2 <=> [Lipoyl-carrier protein E2]-N6-octanoyl-L-lysine + AMP + Diphosphate, EC 6.3.1.20
   ATP + Octanoic acid + Lipoyl-carrier protein E2 <-> Diphosphate + AMP + [Lipoyl-carrier protein E2]-N6-octanoyl-L-lysine  (inside)
   Genes: TGME49_271820

2. Octanoyl-[acp] + Lipoyl-carrier protein E2 <=> [Lipoyl-carrier protein E2]-N6-octanoyl-L-lysine + Acyl-carrier protein, EC 2.3.1.181
   Lipoyl-carrier protein E2 + Octanoyl-[acp] <-> Acyl-carrier protein + [Lipoyl-carrier protein E2]-N6-octanoyl-L-lysine  (inside)
   Genes: TGME49_315640 or TGME49_231440

3. Octanoyl-[acp] + Glycine cleavage system H <=> [Glycine cleavage system H]-N6-octanoyl-L-lysine + Acyl-carrier protein, EC 2.3.1.181
   Glycine cleavage system H + Octanoyl-[acp] <-> Acyl-carrier protein + [Glycine cleavage system H]-N6-octanoyl-L-lysine  (inside)
   Genes: TGME49_231440 or TGME49_315640

4. [Glycine cleavage system H]-N6-octanoyl-L-lysine + [Fe-S] cluster scaffold protein carrying a [4Fe-4S]2+ cluster + 2 S-Adenosyl-L-methionine + 2 Reduced [2Fe-2S] ferredoxin + 8 H+ <=> Dihydrolipoylprotein + [Fe-S] cluster scaffold protein + 2 Hydrogen sulfide + 4 Fe2+ + 2 L-Methionine + 2 5'-Deoxyadenosine + 2 Oxidized [2Fe-2S] ferredoxin, EC 2.8.1.8
   2 Reduced [2Fe-2S] ferredoxin + 8 H+ + 2 S-Adenosyl-L-methionine + [Glycine cleavage system H]-N6-octanoyl-L-lysine + [Fe-S] cluster scaffold protein carrying a [4Fe-4S]2+ cluster <-> [Fe-S] cluster scaffold protein + 2 L-Methionine + 2 Hydrogen sulfide + Dihydrolipoylprotein + 4 Fe2+ + 2 Oxidized [2Fe-2S] ferredoxin + 2 5'-Deoxyadenosine  (inside)
   Genes: LIPA

5. [Lipoyl-carrier protein E2]-N6-octanoyl-L-lysine + [Fe-S] cluster scaffold protein carrying a [4Fe-4S]2+ cluster + 2 S-Adenosyl-L-methionine + 2 Reduced [2Fe-2S] ferredoxin + 8 H+ <=> Enzyme N6-(dihydrolipoyl)lysine + [Fe-S] cluster scaffold protein + 2 Hydrogen sulfide + 4 Fe2+ + 2 L-Methionine + 2 5'-Deoxyadenosine + 2 Oxidized [2Fe-2S] ferredoxin, EC 2.8.1.8
   2 Reduced [2Fe-2S] ferredoxin + 8 H+ + 2 S-Adenosyl-L-methionine + [Lipoyl-carrier protein E2]-N6-octanoyl-L-lysine + [Fe-S] cluster scaffold protein carrying a [4Fe-4S]2+ cluster <-> [Fe-S] cluster scaffold protein + Enzyme N6-(dihydrolipoyl)lysine + 2 L-Methionine + 2 Hydrogen sulfide + 4 Fe2+ + 2 Oxidized [2Fe-2S] ferredoxin + 2 5'-Deoxyadenosine  (inside)
   Genes: LIPA

6. ATP + (R)-Lipoate + Glycine cleavage system H <=> Lipoylprotein + AMP + Diphosphate, EC 6.3.1.20
   Glycine cleavage system H + ATP + (R)-Lipoate <-> Diphosphate + AMP + Lipoylprotein  (inside)
   Genes: TGME49_271820

7. ATP + (R)-Lipoate <=> Diphosphate + Lipoyl-AMP, EC 6.3.1.20
   ATP + (R)-Lipoate <-> Diphosphate + Lipoyl-AMP  (inside)
   Genes: TGME49_271820

8. ATP + (R)-Lipoate + Lipoyl-carrier protein E2 <=> Enzyme N6-(lipoyl)lysine + AMP + Diphosphate, EC 6.3.1.20
   ATP + Lipoyl-carrier protein E2 + (R)-Lipoate <-> Diphosphate + AMP + Enzyme N6-(lipoyl)lysine  (inside)
   Genes: TGME49_271820

Genes: TGME49_271820, TGME49_315640, TGME49_231440, LIPA